One subsystem of 1261057.4 (emmamglass/bacterialvaginosis_interactions), a genome-scale metabolic model of Gardnerella vaginalis JCP7275: 10 reactions and 13 genes.
The model file names no subsystems; reactions are grouped by the subsystem or pathway that their identifiers have in BiGG, VMH, KEGG or MetaCyc, so a group may be only a fragment of its pathway.
Gene identifiers with a prefix, such as mul:MUL_3692, appear to be sequence matches in KEGG and can belong to other species.

- Nicotinamide ribonucleotide + ATP <=> NAD + PPi in the cytosol. Atp:Nicotinamide-Nucleotide Adenylyltransferase, Nucleus (EC 2.7.7.1, 2.7.7.18), encoded by mul:MUL_3692 or gvg:HMPREF0421_20862.
- H2O + Nicotinamide ribonucleotide <=> N-Ribosylnicotinamide + Phosphate in the cytosol. Nicotinamide ribonucleotide phosphohydrolase (EC 3.1.3.5), encoded by bih:BIP78_1623.
- H2O + N-Ribosylnicotinamide => beta-D-Ribofuranose + H+ + Nicotinamide in the cytosol. N-ribosylnicotinamide ribohydrolase (EC 3.2.2.-, 3.2.2.1), encoded by gvh:HMPREF9231_1032 or gvg:HMPREF0421_21146 or gvg:HMPREF0421_20900 or tta:Theth_1215.
- Nicotinamide + H2O <=> Niacin + NH3 in the cytosol. Nicotinamidase (EC 3.5.1.19, 3.5.1.4), encoded by tep:TepRe1_1603.
- PPi + Nicotinate ribonucleotide <=> PRPP + Niacin in the cytosol. Nicotinate Phosphoribosyltransferase (EC 2.4.2.11), encoded by gvh:HMPREF9231_0401 or aaxa:NCTC10138_01451.
- ATP + NAD <=> NADP + ADP + H+ in the cytosol. Rxnbwi-19.X (EC 2.7.1.23), encoded by gvg:HMPREF0421_20594.
- H2O + Nicotinamide ribonucleotide <=> NH3 + Nicotinate ribonucleotide in the cytosol. Nicotinamide-D-ribonucleotide amidohydrolase (EC 3.5.1.42), encoded by gvg:HMPREF0421_20869.
- Nicotinate ribonucleotide + ATP => Deamido-NAD + PPi in the cytosol. Atp:Nicotinamide-Nucleotide Adenylyltransferase, Nucleus (EC 2.7.7.1, 2.7.7.18), encoded by mul:MUL_3692 or gvg:HMPREF0421_20862.
- H2O + ATP + L-Glutamine + Deamido-NAD => NAD + PPi + AMP + L-Glutamate + 2 H+ in the cytosol. Nad(+) Synthase (Glutamine-Hydrolysing) (EC 6.3.5.1), encoded by gvh:HMPREF9231_0920.
- H2O + Nicotinate ribonucleotide => Nicotinate D-ribonucleoside + Phosphate in the cytosol. Nicotinate D-ribonucleotide phosphohydrolase (EC 3.1.3.5), encoded by bih:BIP78_1623.

Subsystem: Nicotinate and nicotinamide metabolism